Fatty acid elongation in Anaerococcus lactolyticus S7-1-13
Subsystem of 1284686.3 (emmamglass/ProbioticsAndWomensHealth), a genome-scale metabolic model of Anaerococcus lactolyticus S7-1-13. It holds 15 reactions and 5 genes.
The model file names no subsystems; reactions are grouped by the subsystem or pathway that their identifiers have in BiGG, VMH, KEGG or MetaCyc, so a group may be only a fragment of its pathway.
Identifiers like apr:Apre_1351 are KEGG genes, often of other species, which seem to stand in for this genome's matching genes.

1. Acetyl-Coa C-Acyltransferase, Putative / 3-Ketoacyl-Coa Thiolase, Putative, EC 2.3.1.16, 2.3.1.9
   Acetyl-CoA + Butyryl-CoA ⇌ 3-Oxohexanoyl-CoA + CoA  (cytosol)
   Genes: apr:Apre_1351

2. 3-Hydroxyacyl-Coa Dehydrogenase (C6:0), EC 1.1.1.211, 1.1.1.35
   NADH + H+ + 3-Oxohexanoyl-CoA ⇌ (S)-Hydroxyhexanoyl-CoA + NAD  (cytosol)
   Genes: apr:Apre_1176

3. Enoyl-Coa Hydratase (C6:0), EC 4.2.1.-, 4.2.1.17, 4.2.1.74
   (S)-Hydroxyhexanoyl-CoA ⇌ H2O + (2E)-Hexenoyl-CoA  (cytosol)
   Genes: caq:IM40_01880

4. 3-Hydroxyacyl-Coa Dehydrogenase (C16:0), EC 1.1.1.211, 1.1.1.35
   3-Oxopalmitoyl-CoA + NADH + H+ ⇌ (S)-3-Hydroxyhexadecanoyl-CoA + NAD  (cytosol)
   Genes: apr:Apre_1176

5. Enoyl-Coa Hydratase (C16:0), EC 4.2.1.17, 4.2.1.74
   (S)-3-Hydroxyhexadecanoyl-CoA ⇌ (2E)-Hexadecenoyl-CoA + H2O  (cytosol)
   Genes: caq:IM40_01880

6. 3-Hydroxyacyl-Coa Dehydrogenase (C8:0), EC 1.1.1.211, 1.1.1.35
   3-Oxooctanoyl-CoA + NADH + H+ ⇌ (S)-Hydroxyoctanoyl-CoA + NAD  (cytosol)
   Genes: apr:Apre_1176

7. Enoyl-Coa Hydratase (C8:0), EC 4.2.1.17, 4.2.1.74
   (S)-Hydroxyoctanoyl-CoA ⇌ (2E)-Octenoyl-CoA + H2O  (cytosol)
   Genes: caq:IM40_01880

8. (3S)-3-Hydroxyacyl-CoA:NAD+ oxidoreductase, EC 1.1.1.-, 1.1.1.211, 1.1.1.35
   (S)-3-Hydroxyacyl-CoA + NAD ⇌ 3-Oxoacyl-CoA + NADH + H+  (cytosol)
   Genes: apr:Apre_1176

9. 3-Hydroxyacyl-Coa Dehydrogenase (C10:0), EC 1.1.1.211, 1.1.1.35
   3-Oxodecanoyl-CoA + NADH + H+ ⇌ (S)-Hydroxydecanoyl-CoA + NAD  (cytosol)
   Genes: apr:Apre_1176

10. Enoyl-Coa Hydratase (C10:0), EC 4.2.1.17, 4.2.1.74
   (S)-Hydroxydecanoyl-CoA ⇌ (2E)-Decenoyl-CoA + H2O  (cytosol)
   Genes: caq:IM40_01880

11. 3-Hydroxyacyl-Coa Dehydrogenase (C12:0), EC 1.1.1.211, 1.1.1.35
   3-Oxododecanoyl-CoA + NADH + H+ ⇌ (S)-3-Hydroxydodecanoyl-CoA + NAD  (cytosol)
   Genes: apr:Apre_1176

12. Enoyl-Coa Hydratase (C12:0), EC 4.2.1.17, 4.2.1.74
   (S)-3-Hydroxydodecanoyl-CoA ⇌ (2E)-Dodecenoyl-CoA + H2O  (cytosol)
   Genes: caq:IM40_01880

13. 3-Hydroxyacyl-Coa Dehydrogenase (C14:0), EC 1.1.1.211, 1.1.1.35
   3-Oxotetradecanoyl-CoA + NADH + H+ ⇌ (S)-3-Hydroxytetradecanoyl-CoA + NAD  (cytosol)
   Genes: apr:Apre_1176

14. Enoyl-Coa Hydratase (C14:0), EC 4.2.1.17, 4.2.1.74
   (S)-3-Hydroxytetradecanoyl-CoA ⇌ (2E)-Tetradecenoyl-CoA + H2O  (cytosol)
   Genes: caq:IM40_01880

15. Palmitoyl-Coa Deacylase, EC 3.1.2.2, 3.1.2.22
   H2O + Palmitoyl-CoA → CoA + H+ + Palmitate  (cytosol)
   Genes: anb:ANA_C11553 or sper:EW093_07135

Genes: apr:Apre_1351, apr:Apre_1176, anb:ANA_C11553, sper:EW093_07135, caq:IM40_01880